Roseburia_intestinalis (ChildrenGutMicrobialGEMs), a genome-scale metabolic model of Roseburia intestinalis: subsystems with one or two reactions

- H+ + ATP + Acetate <=> Acetylphosphate + ADP in the cytosol. ATP:acetate phosphotransferase (EC 2.7.2.1), no gene assigned.
- H+ + Acetyl-CoA + Phosphate <=> Acetylphosphate + CoA in the cytosol. Acetyl-CoA:orthophosphate acetyltransferase (EC 2.3.1.8), no gene assigned.
Subsystem: Taurine and hypotaurine metabolism

- Isochorismate => Pyruvate + SALC in the cytosol. rxn04454 (EC 4.1.99.-), no gene assigned.
Subsystem: Biosynthesis of siderophore group nonribosomal peptides

- ATP + H2O + Selenide <=> 2 H+ + Phosphate + AMP + Selenophosphate in the cytosol. ATP:selenide, water phosphotransferase (EC 2.7.9.3), no gene assigned.
Subsystem: Selenocompound metabolism

- L-Alanine <=> D-Alanine in the cytosol. L-Alanine racemase (EC 5.1.1.1), no gene assigned.
- ATP + 2 D-Alanine => H+ + ADP + Phosphate + Ala-Ala in the cytosol. D-AlanineD-Alanine ligase (ADP-forming) (EC 6.3.2.4), no gene assigned.
Subsystem: D-Alanine metabolism

- H2O + Inositol 4-phosphate => H+ + Phosphate + L-Inositol in the cytosol. myo-Inositol 4-phosphate phosphahydrolase (EC 3.1.3.25), no gene assigned.
- H2O + Inositol 1-phosphate => H+ + Phosphate + L-Inositol in the cytosol. myo-Inositol 1-phosphate phosphahydrolase (EC 3.1.3.25), no gene assigned.
Subsystem: Inositol phosphate metabolism

- H+ + L-Aspartate => CO2 + beta-Alanine in the cytosol. L-Aspartate 1-carboxy-lyase (EC 4.1.1.11), no gene assigned.
- ATP + beta-Alanine + Pantoate => PPi + AMP + PAN in the cytosol. Pantoate beta alanine ligase AMP forming (EC 6.3.2.1), no gene assigned.
Subsystem: beta-Alanine metabolism

- H+ + ATP + CoA + Acetoacetate => PPi + AMP + Acetoacetyl-CoA in the cytosol. Acetoacetate:CoA ligase (AMP-forming) (EC 6.2.1.16), no gene assigned.
- H+ + NADH + Butanal <=> NAD + n-Butanol in the cytosol. rxn02527 (EC 1.1.1.-), no gene assigned.
Subsystem: Butanoate metabolism

- H2O + Cys-Gly <=> Glycine + L-Cysteine in the cytosol. membrane alanyl aminopeptidase (EC 3.4.11.1), no gene assigned.
- L-Glutamate + Cys-Gly => H2O + GSH in the cytosol. glutathione hydralase (periplasmic) (EC 2.3.2.2), encoded by unknown gene.
Subsystem: Glutathione metabolism

- NAD + (S)-3-Hydroxybutyryl-CoA <=> H+ + NADH + Acetoacetyl-CoA in the cytosol. (S)-3-Hydroxybutanoyl-CoA:NAD+ oxidoreductase (EC 1.1.1.211), no gene assigned.
- 2 Acetyl-CoA <=> CoA + Acetoacetyl-CoA in the cytosol. Acetyl-CoA:acetyl-CoA C-acetyltransferase (EC 2.3.1.16), no gene assigned.
Subsystem: Fatty acid degradation

- Sulfite + AMP + FAD <=> APS + FADH2 in the cytosol. AMP,sulfite:(FAD) oxidoreductase (EC 1.8.99.2), no gene assigned.
- H2O + Sulfite + 2 Cytochrome c3+ => 3 H+ + Sulfate + 2 Cytochrome c2+ in the cytosol. Sulfite:ferricytochrome-c oxidoreductase (EC 1.8.2.1), encoded by unknown gene.
Subsystem: Sulfur metabolism

- NADP + (S)-3-Hydroxybutyryl-CoA <=> H+ + NADPH + Acetoacetyl-CoA in the cytosol. (S)-3-Hydroxybutanoyl-CoA:NADP+ oxidoreductase (EC 1.1.1.157), no gene assigned.
- H2O + 3-oxoadipate-enol-lactone => H+ + 3-Oxoadipate in the cytosol. 4-Carboxymethylbut-3-en-4-olide enol-lactonohydrolase (EC 3.1.1.24), no gene assigned.
Subsystem: Benzoate degradation

- S-Adenosyl-L-methionine + 8-Amino-7-oxononanoate <=> 7-8-Diaminononanoate + S-Adenosyl-4-methylthio-2-oxobutanoate in the cytosol. S-Adenosyl-L-methionine:8-amino-7-oxononanoate aminotransferase (EC 2.6.1.62), no gene assigned.
- ATP + CO2 + 7-8-Diaminononanoate => 3 H+ + ADP + Phosphate + Dethiobiotin in the cytosol. 7,8-Diaminononanoate:carbon-dioxide cyclo-ligase (EC 6.3.3.3), no gene assigned.
Subsystem: Biotin metabolism

- Fumarate + 2-Methylnaphthalene => Naphthyl-2-methyl-succinic acid in the cytosol. rxn04712 (EC 4.1.99.-), no gene assigned.
Subsystem: Naphthalene degradation

- 2 H+ + Carbamate <=> CO2 + NH3 in the cytosol. carbamate hydro-lyase (EC 3.5.1.110), encoded by unknown gene.
Subsystem: Nitrogen metabolism

- 2-Aminoadipate 6-semialdehyde => H+ + H2O + delta1-Piperideine-6-L-carboxylate in the cytosol. 2-Aminoadipate 6-semialdehyde (EC 1.4.1.18), encoded by unknown gene.
Subsystem: Tropane, piperidine and pyridine alkaloid biosynthesis

- H2O + NADP + p-Hydroxybenzaldehyde => 2 H+ + NADPH + 4-Hydroxybenzoate in the cytosol. 4-Hydroxybenzaldehyde:NADP+ oxidoreductase (EC 1.2.1.7), encoded by unknown gene.
Subsystem: Toluene degradation